One subsystem of Model Exported from COBRA Toolbox (emilpaulitz/PCM), a genome-scale metabolic model of an organism or community that the file does not name: 4 reactions and 1 gene.

- Adenosine 5-triphosphate + Nicotinamide adenine dinucleotide → Nicotinamide adenine dinucleotide phosphate + Adenosine 5-diphosphate + H+, proton in the chloroplast. NAD kinase (EC 2.7.1.23), encoded by ATIshikawa_1G30040. Rhea 18629, 18630; KEGG R00104; MetaNetX MNXR101882.
- Nicotinamide adenine dinucleotide + Nicotinamide adenine dinucleotide phosphate - reduced ⇌ Nicotinamide adenine dinucleotide - reduced + Nicotinamide adenine dinucleotide phosphate in the chloroplast. NADPH:NAD+ oxidoreductase (EC 1.6.1.1, 1.6.1.2, 1.6.1.3), no gene assigned. Rhea 11692, 11693; KEGG R00112; MetaNetX MNXR101898.
- H2O, water + Nicotinamide adenine dinucleotide phosphate → Nicotinamide adenine dinucleotide + Orthophosphate in the chloroplast. NADP+ 2'-phosphohydrolase (EC 3.1.3.108), no gene assigned. Rhea 28050, 28051; KEGG R00118; MetaNetX MNXR101798. Evidence and GPR from Uniprot or BRENDA
- Adenosine 5-triphosphate + Nicotinamide adenine dinucleotide - reduced → Nicotinamide adenine dinucleotide phosphate - reduced + Adenosine 5-diphosphate + H+, proton in the chloroplast. ATP:NADH 2'-phosphotransferase (EC 2.7.1.86), no gene assigned. Rhea 12260, 12261; KEGG R00105; MetaNetX MNXR106390. Evidence and GPR from Uniprot or BRENDA

Subsystem: MetaCyc:NAD(P)/NADPH interconversion